Pathway: Carbapenem biosynthesis - Listeria monocytogenes WSLC1001 (serotype 1/2a)
KEGG pathway lmow00332
Organism: Listeria monocytogenes WSLC1001 (serotype 1/2a) (Prokaryotes > Bacteria > Bacilli > Listeria)
The steps and any description are KEGG's general ones. This genome's genes are matched to them by orthology.
Class: Metabolism > Biosynthesis of other secondary metabolites

Reactions:
- L-Glutamate => L-Glutamyl 5-phosphate. ATP + L-Glutamate <=> ADP + L-Glutamyl 5-phosphate (R00239, EC 2.7.2.11). Catalysed by glutamate 5-kinase: AX10_00375.
- L-Glutamyl 5-phosphate => L-Glutamate 5-semialdehyde. L-Glutamate 5-semialdehyde + Orthophosphate + NADP+ <=> L-Glutamyl 5-phosphate + NADPH + H+ (R03313, EC 1.2.1.41). Catalysed by glutamate-5-semialdehyde dehydrogenase: proA (AX10_00370).
